Vitamin B6 metabolism in Streptococcus mutans GS 5
Subsystem of AGORA2 Streptococcus mutans GS 5, a genome-scale metabolic model of Streptococcus mutans GS 5, version 2.01. It holds 7 reactions and 8 genes.

1. Erythrose 4-phosphate dehydrogenase, EC 1.2.1.72
   D-Erythrose 4-phosphate + Water + Nicotinamide adenine dinucleotide <-> 4-Phospho-D-erythronate + 2 proton + Nicotinamide adenine dinucleotide - reduced  (cytosol)
   Genes: 1198676.3.341.peg
   MetaNetX MNXR1822

2. Pyridoxine biosynthesis glutamine amidotransferase, EC 2.4.2.-
   Glyceraldehyde 3-phosphate + L-glutamine + D-ribulose 5-phosphate(2-) -> L-glutamate + 3 Water + proton + hydrogenphosphate + Pyridoxal 5-phosphate  (cytosol)
   MetaNetX MNXR79873

3. O-Phospho-4-hydroxy-L-threonine:2-oxoglutarate aminotransferase, EC 2.6.1.52
   L-glutamate + 2-Oxo-3-hydroxy-4-phosphobutanoate <-> 2-Oxoglutarate + O-Phospho-4-hydroxy-L-threonine  (cytosol)
   Genes: 1198676.3.1516.peg
   MetaNetX MNXR32039

4. 4-Hydroxy-L-threonine synthase, EC 4.2.3.1
   Water + O-Phospho-4-hydroxy-L-threonine -> 4-Hydroxy-L-threonine + hydrogenphosphate  (cytosol)
   Genes: WP_002267913.1 or SMUGS5_RS00380
   MetaNetX MNXR239

5. Pyridoxamine Kinase, EC 2.7.1.35
   ATP + Pyridoxamine -> ADP + proton + Pyridoxamine 5-phosphate  (cytosol)
   Genes: SMUGS5_RS04295 or (SMUGS5_RS04340 or thrB)
   Rhea 25107; KEGG R02493; MetaNetX MNXR103357

6. Pyridoxal Kinase, EC 2.7.1.35
   ATP + Pyridoxal -> ADP + proton + Pyridoxal 5-phosphate  (cytosol)
   Genes: 1198676.3.867_11.peg
   Rhea 10227; KEGG R00174; MetaNetX MNXR103361

7. Pyridoxine Kinase, EC 2.7.1.35
   ATP + Pyridoxine -> ADP + proton + Pyridoxine 5-phosphate  (cytosol)
   Genes: SMUGS5_RS04295 or (thrB or SMUGS5_RS04340)
   Rhea 25111; KEGG R01909; MetaNetX MNXR103362